Path2Models BMID000000142690: Aminobenzoate degradation
Organism: Bacillus amyloliquefaciens subsp. plantarum AS43.3
5 reactions and 7 genes.
The model assigns no subsystems; reactions are grouped by the KEGG pathway of their KEGG reaction, so a group may be only a fragment of its pathway. Arrows are two-way because the pipeline did not curate directions.

1. (S)-3-Hydroxybutanoyl-CoA hydro-lyase (MNXR1863_i), EC 4.2.1.-, 4.2.1.116, 4.2.1.17, 4.2.1.55
   H2O + crotonoyl-CoA(4-) <=> (S)-3-hydroxybutanoyl-CoA(4-)  (intracellular)
   Genes: B938_13230

2. 4-Nitrophenyl phosphate phosphohydrolase (MNXR6332_i), EC 3.1.3.1, 3.1.3.2, 3.1.3.41
   H2O + 4-nitrophenyl phosphate <=> H(+) + 4-nitrophenolate + phosphate  (intracellular)
   Genes: B938_01215 or B938_04620

3. Parathion,reduced-flavoprotein:oxygen oxidoreductase (MNXR59817_i), EC 1.14.14.1
   H2O + an oxidized flavoprotein + paraoxon + sulfur <=> a reduced flavoprotein + parathion + dioxygen  (intracellular)
   Genes: B938_03495 or B938_12535

4. Benzoyl phosphate phosphohydrolase (MNXR59251_i), EC 3.6.1.7
   H2O + Benzoyl phosphate <=> 2 H(+) + benzoate + phosphate  (intracellular)
   Genes: B938_03760

5. 3-hydroxy-5-oxohexanoyl-CoA:acetate CoA-transferase (MNXR60527_i), EC 2.8.3.-, 2.8.3.8
   acetate + 3-hydroxy-5- oxohexanoyl-CoA <=> acetyl-CoA(4-) + 3-hydroxy-5-oxohexanoate  (intracellular)
   Genes: B938_10135

Genes: B938_13230, B938_01215, B938_04620, B938_03495, B938_12535, B938_03760, B938_10135